One subsystem of Lactobacillus reuteri strain 601l (Tjmoutinho/Lactobacillus), a genome-scale metabolic model of Limosilactobacillus reuteri: 10 reactions and 7 genes.
The model file names no subsystems; reactions are grouped by the subsystem or pathway that their identifiers have in BiGG, VMH, KEGG or MetaCyc, so a group may be only a fragment of its pathway.

reaction | equation | compartment | EC | gene rule | PMID
2-amino-4-hydroxy-6-(D-erythro-1,2,3-trihydroxypropyl)-7,8-dihydropteridine glycolaldehyde-lyase | Dihydroneopterin <-> Glycolaldehyde + 6-hydroxymethyl dihydropterin | cytosol | 4.1.2.25 | 1598_._321_._peg_._760 | -
ATP:2-amino-4-hydroxy-6-hydroxymethyl-7,8-dihydropteridine 6'-pyrophosphotransferase | ATP + 6-hydroxymethyl dihydropterin <-> AMP + H+ + 2-Amino-4-hydroxy-6-hydroxymethyl-7-8-dihydropteridinediphosphate | cytosol | 2.7.6.3 | 1598_._321_._peg_._761 | -
2-amino-4-hydroxy-6-hydroxymethyl-7,8-dihydropteridine-diphosphate:4-aminobenzoate 2-amino-4-hydroxydihydropteridine-6-methenyltransferase | ABEE + 2-Amino-4-hydroxy-6-hydroxymethyl-7-8-dihydropteridinediphosphate -> PPi + H+ + Dihydropteroate | cytosol | 2.5.1.15 | 1598_._321_._peg_._765 or 1598_._321_._peg_._113 | -
2-amino-4-hydroxy-6-hydroxymethyl-7,8-dihydropteridine:4-aminobenzoate 2-amino-4-hydroxydihydropteridine-6-methenyltransferase | ABEE + 6-hydroxymethyl dihydropterin <-> H2O + Dihydropteroate | cytosol | 2.5.1.15 | 1598_._321_._peg_._765 or 1598_._321_._peg_._113 | -
7,8-dihydropteroate:L-glutamate ligase (ADP-forming) | ATP + L-Glutamate + Dihydropteroate -> ADP + Phosphate + H+ + Dihydrofolate | cytosol | 6.3.2.12, 6.3.2.17 | (1598_._321_._peg_._2126 or 1598_._321_._peg_._763) and (1598_._321_._peg_._2126 or 1598_._321_._peg_._763) | -
GTP 8,9-hydrolase | H2O + GTP -> Formamidopyrimidine nucleoside triphosphate | cytosol | 3.5.4.16 | 1598_._321_._peg_._762 | -
formamidopyrimidine nucleoside triphosphate amidohydrolase | H2O + Formamidopyrimidine nucleoside triphosphate <-> Formate + H+ + 2,5-Diaminopyrimidine nucleoside triphosphate | cytosol | 3.5.4.16 | 1598_._321_._peg_._762 | -
2,5-Diaminopyrimidine nucleoside triphosphate mutase | 2,5-Diaminopyrimidine nucleoside triphosphate <-> 2,5-Diamino-6-(5'-triphosphoryl-3',4'-trihydroxy-2'-oxopentyl)- amino-4-oxopyrimidine | cytosol | 3.5.4.16 | 1598_._321_._peg_._762 | -
2-Amino-4-hydroxy-6-(erythro-1,2,3-trihydroxypropyl) dihydropteridine triphosphate hydrolase | 2,5-Diamino-6-(5'-triphosphoryl-3',4'-trihydroxy-2'-oxopentyl)- amino-4-oxopyrimidine -> H2O + 7,8-Dihydroneopterin 3'-triphosphate | cytosol | 3.5.4.16 | 1598_._321_._peg_._762 | -
Tetrahydrofolate:L-glutamate gamma-ligase (ADP-forming) | ATP + L-Glutamate + Tetrahydrofolate -> ADP + Phosphate + H+ + THF-L-glutamate | cytosol | 6.3.2.17 | (1598_._321_._peg_._2126 or 1598_._321_._peg_._763) and (1598_._321_._peg_._2126 or 1598_._321_._peg_._763) | -

Genes: 1598_._321_._peg_._765, 1598_._321_._peg_._113, 1598_._321_._peg_._760, 1598_._321_._peg_._762, 1598_._321_._peg_._761, 1598_._321_._peg_._2126, 1598_._321_._peg_._763

Subsystem: Folate biosynthesis